Nicotinate and nicotinamide metabolism in an organism or community that the file does not name
Subsystem of MEint2297 (celawson87/reverseEcology), a genome-scale metabolic model of an organism or community that the file does not name. It holds 10 reactions and 12 genes.
The model file names no subsystems; reactions are grouped by the subsystem or pathway that their identifiers have in BiGG, VMH, KEGG or MetaCyc, so a group may be only a fragment of its pathway.

1. L-aspartate oxidase (rxn00338_c), EC 1.4.3.16
   O2 + L-Aspartate -> H+ + Iminoaspartate + H2O2  (cytosol)
   Genes: MEint2297_CDS_1767 or MEint2297_CDS_2582

2. quinolinate synthase (rxn02988_c), EC 2.5.1.72
   Glycerone-phosphate + Iminoaspartate -> H+ + 2 H2O + Phosphate + Quinolinate  (cytosol)
   Genes: MEint2297_CDS_2084

3. Nicotinate-nucleotide:pyrophosphate phosphoribosyltransferase (rxn02402_c), EC 2.4.2.19
   2 H+ + PRPP + Quinolinate -> PPi + CO2 + Nicotinate ribonucleotide  (cytosol)
   Genes: MEint2297_CDS_1766 or MEint2297_CDS_2581

4. ATP:nicotinamide-nucleotide adenylyltransferase (rxn02155_c), EC 2.7.7.1, 2.7.7.18
   ATP + Nicotinate ribonucleotide <-> PPi + Deamido-NAD  (cytosol)
   Genes: MEint2297_CDS_1973

5. Deamino-NAD+:ammonia ligase (AMP-forming) (rxn00138_c), EC 6.3.1.5, 6.3.5.1
   Deamido-NAD + NH3 + ATP -> PPi + NAD + AMP  (cytosol)
   Genes: MEint2297_CDS_2479

6. Deamido-NAD+:L-glutamine amido-ligase (AMP-forming) (rxn00190_c), EC 6.3.5.1
   H2O + Deamido-NAD + L-Glutamine + ATP -> PPi + NAD + AMP + L-Glutamate  (cytosol)
   Genes: MEint2297_CDS_2479

7. Nicotinate D-ribonucleoside:orthophosphate ribosyltransferase (rxn01647_c), EC 2.4.2.1
   Phosphate + Nicotinate D-ribonucleoside <-> Ribose 1-phosphate + Niacin  (cytosol)
   Genes: MEint2297_CDS_2216

8. N-Ribosylnicotinamide:orthophosphate ribosyltransferase (rxn01646_c), EC 2.4.2.1
   Phosphate + N-Ribosylnicotinamide <-> Ribose 1-phosphate + Nicotinamide  (cytosol)
   Genes: MEint2297_CDS_2216

9. NADPH:NAD+ oxidoreductase (B-specific) (rxn00083_c), EC 1.6.1.1, 1.6.1.2, 1.6.1.3
   NAD + NADPH <-> NADP + NADH  (cytosol)
   Genes: (MEint2297_CDS_1682 or MEint2297_CDS_1681) or MEint2297_CDS_1680

10. ATP:NAD+ 2'-phosphotransferase (rxn00077_c), EC 2.7.1.23
   NAD + ATP <-> ADP + NADP  (cytosol)
   Genes: MEint2297_CDS_1416

Genes: MEint2297_CDS_2084, MEint2297_CDS_1973, MEint2297_CDS_2479, MEint2297_CDS_1767, MEint2297_CDS_2582, MEint2297_CDS_2216, MEint2297_CDS_1682, MEint2297_CDS_1681, MEint2297_CDS_1680, MEint2297_CDS_1766, MEint2297_CDS_2581, MEint2297_CDS_1416